Vitamin B6 metabolism in Tropheryma whipplei TW08/27
Subsystem of Tropheryma_whipplei_TW08/27_SEED_model (emmamglass/reconstructor), a genome-scale metabolic model of Tropheryma whipplei TW08/27. It holds 5 reactions and 3 genes.
The model file names no subsystems; reactions are grouped by the subsystem or pathway that their identifiers have in BiGG, VMH, KEGG or MetaCyc, so a group may be only a fragment of its pathway.

- H2O + NAD + D-Erythrose4-phosphate => NADH + 2 H+ + 4-Phosphoerythronate in the cytosol_0. D-erythrose 4-phosphate:NAD+ oxidoreductase (EC 1.2.1.72), encoded by fig|218496.4.peg.540.
- ATP + Pyridoxal <=> ADP + Pyridoxal phosphate + H+ in the cytosol_0. ATP:pyridoxal 5'-phosphotransferase (EC 2.7.1.35), encoded by fig|218496.4.peg.396.
- H2O + 4-(Phosphonooxy)-threonine => Phosphate + 4-Hydroxy-L-threonine in the cytosol_0. O-Phospho-4-hydroxy-L-threonine phospho-lyase (adding water) (EC 4.2.3.1), encoded by fig|218496.4.peg.395.
- ATP + Pyridoxol <=> ADP + H+ + Pyridoxine phosphate in the cytosol_0. ATP pyridoxine 5 phosphotransferase (EC 2.7.1.-, 2.7.1.35), encoded by fig|218496.4.peg.396.
- ATP + PM <=> ADP + H+ + Pyridoxamine phosphate in the cytosol_0. ATP:pyridoxal 5'-phosphotransferase (EC 2.7.1.35), encoded by fig|218496.4.peg.396.

Genes: fig|218496.4.peg.540, fig|218496.4.peg.396, fig|218496.4.peg.395